Citric acid cycle in Salmonella enterica subsp enterica serovar Agona str 52 F 08
Subsystem of AGORA2 Salmonella enterica subsp enterica serovar Agona str 52 F 08, a genome-scale metabolic model of Salmonella enterica subsp enterica serovar Agona str 52 F 08, version 2.01. It holds 23 reactions and 39 genes.

- Citrate <=> cis-Aconitate + H2O in the cytosol. aconitase (half-reaction A, Citrate hydro-lyase) (EC 4.2.1.3), encoded by SA52_RS18435 or (SA52_RS18655 and (WP_000099463.1 or SA52_RS18655)). MetaNetX MNXR443.
- cis-Aconitate + H2O <=> Isocitrate in the cytosol. aconitase (half-reaction B, Isocitrate hydro-lyase) (EC 4.2.1.3), encoded by SA52_RS18435 or (SA52_RS18655 and (WP_000099463.1 or SA52_RS18655)). MetaNetX MNXR30609.
- Isocitrate + NAD+ => 2-Oxoglutarate + CO2 + NADH in the cytosol. isocitrate dehydrogenase NAD irreversible, no gene assigned.
- 2-Oxoglutarate + H+ + Thiamine diphosphate => 3-Carboxy-1-hydroxypropyl-ThPP + CO2 in the cytosol. 2-oxoglutarate dehydrogenase (EC 1.2.4.2), encoded by 1265655.3.2590_13.peg or 1265655.3.265_11.peg or 1265655.3.266_12.peg. MetaNetX MNXR70375.
- 3-Carboxy-1-hydroxypropyl-ThPP + lipoamide <=> S-Succinyldihydrolipoamide + Thiamine diphosphate in the cytosol. 3-Carboxy-1-hydroxypropyl-ThPP:lipoamide (EC 1.2.4.2), encoded by 1265655.3.2590_13.peg or 1265655.3.265_11.peg or 1265655.3.266_12.peg. MetaNetX MNXR79613.
- Isocitrate + NADP+ => 2-Oxoglutarate + CO2 + NADPH in the cytosol. Isocitrate Dehydrogenase (NADP) (EC 1.1.1.42), encoded by 1265655.3.3096_7.peg.
- Isocitrate => glyoxylate + Succinate in the cytosol. Isocitrate lyase (EC 4.1.3.1), encoded by 1265655.3.3612_41.peg. MetaNetX MNXR31733.
- FAD + Succinate => FADH2 + Fumarate in the cytosol. succinate dehydrogenase, no gene assigned.
- Fumarate + Menaquinol 8 => Menaquinone 8 + Succinate in the cytosol. fumarate reductase (EC 1.3.99.1), encoded by 1265655.3.1506_22.peg or 1265655.3.1508_24.peg or 1265655.3.1509_26.peg. MetaNetX MNXR26704.
- Menaquinone 8 + Succinate => Fumarate + Menaquinol 8 in the cytosol. succinate dehydrogenase (irreversible) (menaquinone8), encoded by 1265655.3.261_29.peg or 1265655.3.262_33.peg.
- 2-Demethylmenaquinol 8 + Fumarate => 2-Demethylmenaquinone 8 + Succinate in the cytosol. fumarate reductase (EC 1.3.99.1), encoded by 1265655.3.1506_22.peg or 1265655.3.1508_24.peg or 1265655.3.1509_26.peg. MetaNetX MNXR69006.
- Ubiquinone-8 + Succinate => Fumarate + Ubiquinol-8 in the cytosol. succinate dehydrogenase (irreversible) (EC 1.3.5.2), encoded by 1265655.3.261_29.peg or 1265655.3.262_33.peg. MetaNetX MNXR69008.
- Fumarate + Ubiquinol-8 => Ubiquinone-8 + Succinate in the cytosol. fumarate reductase (EC 1.3.99.1), no gene assigned.
- ATP + CoA + Succinate <=> ADP + phosphate + Succinyl-CoA in the cytosol. succinyl-CoA synthetase (ADP-forming) (EC 6.2.1.5), encoded by 1265655.3.267_21.peg or 1265655.3.268_20.peg. MetaNetX MNXR4958.
- dihydrolipoamide + Succinyl-CoA => S-Succinyldihydrolipoamide + CoA in the cytosol. succinyl-CoA:enzyme N6-(dihydrolipoyl)lysine S-succinyltransferase, irreversible, encoded by 1265655.3.2590_13.peg or 1265655.3.265_11.peg or 1265655.3.266_12.peg.
- Fumarate + H2O <=> L-malate in the cytosol. Fumarase (EC 4.2.1.2), encoded by 1265655.3.1360_36.peg or 1265655.3.1361_34.peg or 1265655.3.1523_36.peg or 1265655.3.2187_35.peg. Rhea 12463; KEGG R01082; MetaNetX MNXR99705.
- L-malate + NAD+ <=> H+ + NADH + Oxaloacetate in the cytosol. Malate Dehydrogenase (EC 1.1.1.299, 1.1.1.37), encoded by 1265655.3.4109_38.peg. Rhea 21435; KEGG R00342; MetaNetX MNXR101439.
- ITP(3-) + Oxaloacetate => CO2 + IDP(3-) + Phosphoenolpyruvate in the cytosol. ITP oxaloacetate carboxy lyase adding ITP phosphoenolpyruvate forming, irreversible, encoded by SA52_RS14560 or WP_006494236.1.
- Citrate + CoA + H+ <=> Acetyl-CoA + H2O + Oxaloacetate in the cytosol. Oxaloacetate synthase, reversible (EC 2.3.3.1, 2.3.3.3, 4.1.3.7), encoded by 1265655.3.260.peg. MetaNetX MNXR1298.
- ATP + Oxaloacetate => ADP + CO2 + Phosphoenolpyruvate in the cytosol. phosphoenolpyruvate carboxykinase (EC 4.1.1.49), encoded by SA52_RS15665.
- L-malate + NAD+ => CO2 + NADH + Pyruvate in the cytosol. malic enzyme (NAD) (EC 1.1.1.38), encoded by WP_000450515.1 or SA52_RS19395. MetaNetX MNXR3470.
- Citrate => Acetate + Oxaloacetate in the cytosol. Citrate Lyase (EC 4.1.3.6), encoded by (SA52_RS09455 or SA52_RS11580) or (SA52_RS11585 or SA52_RS09450) or (SA52_RS11575 or SA52_RS09460). Rhea 10763; KEGG R00362; MetaNetX MNXR96731.
- FADH2 + Ubiquinone-8 <=> FAD + Ubiquinol-8 in the cytosol. succinate dehyrdogenase (EC 1.3.99.1), encoded by ((SA52_RS07940 or SA52_RS13550 or WP_000775561.1) and (SA52_RS07945 or SA52_RS13555)) or SA52_RS07930 or SA52_RS07935. MetaNetX MNXR84240.